Integrated stress response (ISR) signaling pathway - Cellulomonas sp. C5510
KEGG pathway celc04156
Organism: Cellulomonas sp. C5510 (Prokaryotes > Bacteria > Actinomycetota > Cellulomonas)
Genes are placed on KEGG's reference pathway by orthology. The organism may not use every step.
Class: Cellular Processes > Cell growth and death

Genes:
- K5O09_11555: HSP90 family protein [K04079]
- K5O09_02105: tRNA-Met [K14230]
- K5O09_06765: tRNA-Ile [K14230]
- K5O09_14135: tRNA-Met [K14230]
- dnaK (K5O09_17570): molecular chaperone DnaK [K04043]
- groL (K5O09_02590): chaperonin GroEL [K04077; EC 5.6.1.7]
